Methionine Metabolism in Clostridium spiroforme DSM 1552
Subsystem of EMBL GEMs Clostridium spiroforme DSM 1552, a genome-scale metabolic model of Clostridium spiroforme DSM 1552. It holds 14 reactions and 10 genes.
The model file names no subsystems; reactions are grouped by the subsystem or pathway that their identifiers have in BiGG, VMH, KEGG or MetaCyc, so a group may be only a fragment of its pathway.

1. Homoserine O trans acetylase, EC 2.3.1.31
   Acetyl-CoA + L-Homoserine <-> Coenzyme A + O Acetyl L homoserine  (cytosol)
   Genes: NQ543_RS02935 or metA

2. O acetylhomoserine  thiol  lyase, EC 2.5.1.49
   Hydrogen sulfide + O Acetyl L homoserine -> Acetate + H+ + L-Homocysteine  (cytosol)
   Genes: NQ543_RS02935

3. Methionine synthase, EC 2.1.1.13
   5-Methyltetrahydrofolate + L-Homocysteine -> H+ + L-Methionine + 5,6,7,8-Tetrahydrofolate  (cytosol)
   Genes: NQ543_RS07660 or NQ543_RS07665

4. Methionine adenosyltransferase, EC 2.5.1.6
   ATP + H2O + L-Methionine -> S-Adenosyl-L-methionine + Phosphate + Diphosphate  (cytosol)
   Genes: metK

5. Cytosine 5 methyltransferase, EC 2.1.1.37
   S-Adenosyl-L-methionine + Cytosine <-> S-Adenosyl-L-homocysteine + H+ + 5-Methylcytosine  (cytosol)

6. S-adenosylhomocysteine nucleosidase, EC 3.2.2.9
   S-Adenosyl-L-homocysteine + H2O -> Adenine + S-Ribosyl-L-homocysteine  (cytosol)
   Genes: NQ543_RS06730 or NQ543_RS05955

7. S-ribosylhomocysteine cleavage enzyme, EC 4.4.1.21
   S-Ribosyl-L-homocysteine -> 4,5-dihydroxy-2,3-pentanedione + L-Homocysteine  (cytosol)
   Genes: NQ543_RS08970

8. 4,5-dihydroxy-2,3-pentanedione cyclization (spontaneous)
   4,5-dihydroxy-2,3-pentanedione -> (2R,4S)-2-methyl-2,4-dihydroxydihydrofuran-3-one  (cytosol)
   Genes: none (spontaneous)

9. (2R,4S)-2-methyl-2,3,3,4-tetrahydroxytetrahydrofuran synthesis (spontaneous)
   H2O + (2R,4S)-2-methyl-2,4-dihydroxydihydrofuran-3-one -> (2R,4S)-2-methyl-2,3,3,4-tetrahydroxytetrahydrofuran  (cytosol)
   Genes: none (spontaneous)

10. Methionine g lyase, EC 4.4.1.11
   H2O + L-Methionine -> 2-Oxobutanoate + Ammonium + Methanethiol  (cytosol)
   Genes: NQ543_RS04865

11. Homoserine O-succinyltransferase, EC 2.3.1.46
   L-Homoserine + Succinyl-CoA -> Coenzyme A + O-Succinyl-L-homoserine  (cytosol)
   Genes: metA

12. O-succinylhomoserine lyase (L-cysteine), EC 2.5.1.48
   L-Cysteine + O-Succinyl-L-homoserine -> L-Cystathionine + H+ + Succinate  (cytosol)
   Genes: NQ543_RS02935

13. Cystathionine b-lyase, EC 4.4.1.8
   L-Cystathionine + H2O -> L-Homocysteine + Ammonium + Pyruvate  (cytosol)
   Genes: NQ543_RS02935 or NQ543_RS01965

14. O-succinylhomoserine lyase (H2S), EC 2.5.1.48
   Hydrogen sulfide + O-Succinyl-L-homoserine -> H+ + L-Homocysteine + Succinate  (cytosol)
   Genes: NQ543_RS02935

Genes: NQ543_RS06730, NQ543_RS05955, NQ543_RS02935, NQ543_RS01965, metA, metK, NQ543_RS04865, NQ543_RS07660, NQ543_RS07665, NQ543_RS08970